KBase model GCF_000511355.1: Glycine, serine and threonine metabolism
Organism: Leisingera methylohalidivorans DSM 14336
30 reactions and 47 genes.
The model file names no subsystems; reactions are grouped by the subsystem or pathway that their identifiers have in BiGG, VMH, KEGG or MetaCyc, so a group may be only a fragment of its pathway.

reaction | equation | compartment | EC | gene rule | PMID
ATP:L-aspartate 4-phosphotransferase | ATP + L-Aspartate <-> ADP + 4-Phospho-L-aspartate | cytosol | 2.7.2.4 | METH_RS05490 | -
L-Aspartate-4-semialdehyde:NADP+ oxidoreductase (phosphorylating) | NADPH + H+ + 4-Phospho-L-aspartate -> NADP + Phosphate + L-Aspartate4-semialdehyde | cytosol | 1.2.1.11 | METH_RS17745 | -
L-Homoserine:NAD+ oxidoreductase | NAD + L-Homoserine <-> NADH + H+ + L-Aspartate4-semialdehyde | cytosol | 1.1.1.3 | METH_RS12615 | -
L-Homoserine:NADP+ oxidoreductase | NADP + L-Homoserine <-> NADPH + H+ + L-Aspartate4-semialdehyde | cytosol | 1.1.1.3 | METH_RS12615 | -
ATP:(R)-glycerate 3-phosphotransferase | ATP + Glycerate <-> ADP + H+ + 3-Phosphoglycerate | cytosol | 2.7.1.31 | METH_RS17545 | -
3-Phospho-D-glycerate:NAD+ 2-oxidoreductase | NAD + 3-Phosphoglycerate <-> NADH + H+ + 3-Phosphonooxypyruvate | cytosol | 1.1.1.95 | METH_RS01645 and METH_RS04850 and METH_RS13440 and METH_RS20125 | -
3-Phosphoserine:2-oxoglutarate aminotransferase | 2-Oxoglutarate + phosphoserine <-> L-Glutamate + 3-Phosphonooxypyruvate | cytosol | 2.6.1.52 | METH_RS20120 | -
Sarcosine:oxygen oxidoreductase (demethylating) | H2O + O2 + Sarcosine -> H2O2 + Glycine + Formaldehyde | cytosol | 1.5.3.1 | METH_RS17685 and METH_RS17695 and METH_RS12550 and METH_RS07505 and METH_RS07495 and METH_RS12540 | -
5,10-Methylenetetrahydrofolate:glycine hydroxymethyltransferase | H2O + Glycine + 5-10-Methylenetetrahydrofolate <-> L-Serine + Tetrahydrofolate | cytosol | 2.1.2.1 | METH_RS17505 and METH_RS06775 | -
L-serine ammonia-lyase | L-Serine -> NH3 + Pyruvate | cytosol | 4.2.1.13, 4.3.1.17, 4.3.1.19 | METH_RS05320 | -
L-serine hydro-lyase [adding 1-C-(indol-3-yl)glycerol 3-phosphate; L-tryptophan and glyceraldehyde-3-phosphate-forming] | L-Serine + Indoleglycerol phosphate -> H2O + L-Tryptophan + Glyceraldehyde3-phosphate | cytosol | 4.2.1.20 | METH_RS15415 and METH_RS15435 | -
S-aminomethyldihydrolipoylprotein:(6S)-tetrahydrofolate aminomethyltransferase (ammonia-forming) | Tetrahydrofolate + S-Aminomethyldihydrolipoylprotein -> NH3 + 5-10-Methylenetetrahydrofolate + Dihydrolipolprotein | cytosol | 2.1.2.10 | METH_RS14000 and METH_RS13450 and METH_RS14005 | -
dihydrolipoylprotein:NAD+ oxidoreductase | NAD + Dihydrolipolprotein <-> NADH + H+ + Lipoylprotein | cytosol | 1.8.1.4 | METH_RS08770 or (METH_RS13450 and METH_RS14005) or (METH_RS13450 and METH_RS14005) | -
glycine:oxygen oxidoreductase (deaminating) | H2O + O2 + Glycine -> NH3 + H2O2 + Glyoxalate | cytosol | 1.4.3.19, 1.4.3.2, 1.4.3.3 | METH_RS12215 | -
Succinyl-CoA:glycine C-succinyl-transferase(decarboxylating) | Glycine + H+ + Succinyl-CoA -> CoA + CO2 + 5-Aminolevulinate | cytosol | 2.3.1.37 | METH_RS11005 | -
L-threonine acetaldehyde-lyase (glycine-forming) | L-Threonine <-> Glycine + Acetaldehyde | cytosol | 4.1.2.5 | METH_RS04640 and METH_RS02490 | -
Acetyl-CoA:glycine C-acetyltransferase | Acetyl-CoA + Glycine <-> CoA + L-2-Amino-acetoacetate | cytosol | 2.3.1.29 | METH_RS20145 | -
L-Threonine:NAD+ oxidoreductase | NAD + L-Threonine <-> NADH + H+ + L-2-Amino-acetoacetate | cytosol | 1.1.1.103 | METH_RS20140 | -
D-Glycerate:NADP+ 2-oxidoreductase | NADP + Glycerate <-> NADPH + H+ + Hydroxypyruvate | cytosol | 1.1.1.79, 1.1.1.81 | METH_RS17515 and METH_RS03775 | -
D-Glycerate:NAD+ 2-oxidoreductase | NAD + Glycerate <-> NADH + H+ + Hydroxypyruvate | cytosol | 1.1.1.26, 1.1.1.29, 1.1.1.81 | METH_RS17515 and METH_RS03775 | -
ATP:L-homoserine O-phosphotransferase | ATP + L-Homoserine <-> ADP + H+ + O-Phospho-L-homoserine | cytosol | 2.7.1.39 | METH_RS21365 | -
O-phospho-L-homoserine phosphate-lyase (adding water;L-threonine-forming) | H2O + O-Phospho-L-homoserine -> Phosphate + L-Threonine | cytosol | 4.2.3.1, 4.2.99.2 | METH_RS13075 | -
L-threonine ammonia-lyase (2-oxobutanoate-forming) | L-Threonine -> NH3 + 2-Oxobutyrate | cytosol | 4.3.1.19 | METH_RS19125 | -
O-phospho-L-serine phosphohydrolase | H2O + phosphoserine -> Phosphate + L-Serine | cytosol | 3.1.3.3 | METH_RS20115 | -
L-cystathionine cysteine-lyase (deaminating; 2-oxobutanoate-forming) | H2O + Cystathionine -> NH3 + L-Cysteine + 2-Oxobutyrate | cytosol | 4.4.1.1 | METH_RS20990 | -
D-serine ammonia-lyase | D-Serine -> NH3 + Pyruvate | cytosol | 4.3.1.18 | METH_RS22145 | -
choline dehydrogenase | NAD + Choline <-> NADH + H+ + Betaine aldehyde | cytosol | 1.1.1.1 | METH_RS16600 and METH_RS03735 and METH_RS21770 and METH_RS05825 and METH_RS21000 | -
p-cumic alcohol:NAD+ oxidoreductase | H2O + NAD + Betaine aldehyde -> NADH + 2 H+ + BET | cytosol | 1.2.1.8 | METH_RS01290 and METH_RS05820 and METH_RS04380 | -
Trimethylaminoacetate:L-homosysteine S-methyltransferase | Homocysteine + BET -> L-Methionine + Dimethylglycine | cytosol | 2.1.1.5 | METH_RS10035 | -
p-Cumic alcohol:NADP+ oxidoreductase | H2O + NADP + Betaine aldehyde -> NADPH + 2 H+ + BET | cytosol | 1.2.1.8 | METH_RS04380 and METH_RS05820 and METH_RS01290 | -

Genes: METH_RS01290, METH_RS05820, METH_RS04380, METH_RS05320, METH_RS08770, METH_RS13450, METH_RS14005, METH_RS05490, METH_RS17545, METH_RS17505, METH_RS06775, METH_RS12215, METH_RS17685, METH_RS17695, METH_RS12550, METH_RS07505, METH_RS07495, METH_RS12540, METH_RS12615, METH_RS17745, METH_RS19125, METH_RS17515, METH_RS03775, METH_RS21365, METH_RS10035, METH_RS20115, METH_RS13075, METH_RS11005, METH_RS01645, METH_RS04850, METH_RS13440, METH_RS20125, METH_RS14000, METH_RS20140, METH_RS20990, METH_RS22145, METH_RS04640, METH_RS02490, METH_RS16600, METH_RS03735, METH_RS21770, METH_RS05825, METH_RS21000, METH_RS15415, METH_RS15435, METH_RS20145, METH_RS20120